Pathway: Metabolic pathways - Pseudomonas shahriarae (part 10 of 10)
KEGG pathway pshh01100
Organism: Pseudomonas shahriarae (Prokaryotes > Bacteria > other Gammaproteobacteria > Pseudomonas)
Projected from a reference pathway through KEGG orthologs, so not all of it need apply to this organism.

## Further reactions
- Nicotinamide-beta-riboside <=> Nicotinamide D-ribonucleotide. Nicotinamide D-ribonucleotide + H2O <=> Nicotinamide-beta-riboside + Orthophosphate (R02323, EC 3.1.3.5). Catalysed by 5'-nucleotidase: HU773_010170; 5'/3'-nucleotidase: surE.
- Nicotinamide D-ribonucleotide <=> NAD+. NAD+ + H2O <=> AMP + Nicotinamide D-ribonucleotide (R00103, EC 3.6.1.22, 3.6.1.9). Catalysed by NAD+ diphosphatase: nudC; nucleoside triphosphate diphosphatase: mazG.
- Nicotinamide D-ribonucleotide <=> NAD+. ATP + Nicotinamide D-ribonucleotide <=> Diphosphate + NAD+ (R00137, EC 2.7.7.18). Catalysed by nicotinate-nucleotide adenylyltransferase: nadD.
- Nicotinamide D-ribonucleotide <=> Nicotinate D-ribonucleotide. Nicotinamide D-ribonucleotide + H2O <=> Nicotinate D-ribonucleotide + Ammonia (R02322, EC 3.5.1.42). Catalysed by nicotinamide-nucleotide amidase: HU773_022055.
- Deoxyuridine <=> dUMP. dUMP + H2O <=> Deoxyuridine + Orthophosphate (R02102, EC 3.1.3.5). Catalysed by 5'-nucleotidase: HU773_010170; 5'/3'-nucleotidase: surE.
- (R)-S-Lactoylglutathione <=> Methylglyoxal. (R)-S-Lactoylglutathione <=> Glutathione + Methylglyoxal (R02530, EC 4.4.1.5). Catalysed by lactoylglutathione lyase: gloA (HU773_012950).
- 2-Keto-D-gluconic acid <=> 6-Phospho-2-dehydro-D-gluconate. ATP + 2-Keto-D-gluconic acid <=> ADP + 6-Phospho-2-dehydro-D-gluconate (R02658, EC 2.7.1.13). Catalysed by dehydrogluconokinase: HU773_014545.
- 6-Phospho-2-dehydro-D-gluconate <=> 6-Phospho-D-gluconate. 6-Phospho-D-gluconate + NAD+ <=> 6-Phospho-2-dehydro-D-gluconate + NADH + H+ (R02032, EC 1.1.1.43). Catalysed by phosphogluconate 2-dehydrogenase: HU773_014555.
- 6-Phospho-2-dehydro-D-gluconate <=> 6-Phospho-D-gluconate. 6-Phospho-D-gluconate + NADP+ <=> 6-Phospho-2-dehydro-D-gluconate + NADPH + H+ (R02034, EC 1.1.1.43). Catalysed by phosphogluconate 2-dehydrogenase: HU773_014555.
- beta-D-Fructose 6-phosphate <=> alpha-D-Glucose 6-phosphate. alpha-D-Glucose 6-phosphate <=> beta-D-Fructose 6-phosphate (R02740, EC 5.3.1.9). Catalysed by glucose-6-phosphate isomerase: pgi.
- 2-Deoxy-D-ribose 5-phosphate <=> Deoxyribose. 2-Deoxy-D-ribose 5-phosphate + ADP <=> Deoxyribose + ATP (R02750, EC 2.7.1.15). Catalysed by ribokinase: rbsK.
- 3-Oxoacyl-[acyl-carrier protein] <=> (3R)-3-Hydroxyacyl-[acyl-carrier protein]. (3R)-3-Hydroxyacyl-[acyl-carrier protein] + NADP+ <=> 3-Oxoacyl-[acyl-carrier protein] + NADPH + H+ (R02767, EC 1.1.1.100). Catalysed by 3-oxoacyl-[acyl-carrier protein] reductase: fabG, HU773_003985, HU773_010685, HU773_011780, HU773_020195, HU773_021920.
- (3R)-3-Hydroxyacyl-[acyl-carrier protein] <=> trans-2,3-Dehydroacyl-[acyl-carrier protein]. (3R)-3-Hydroxyacyl-[acyl-carrier protein] <=> trans-2,3-Dehydroacyl-[acyl-carrier protein] + H2O (R10208, EC 4.2.1.59). Catalysed by 3-hydroxyacyl-[acyl-carrier protein] dehydratase / trans-2-decenoyl-[acyl-carrier protein] isomerase: fabA; 3-hydroxyacyl-[acyl-carrier-protein] dehydratase: fabZ.
- UDP-N-acetylmuramoyl-L-alanine <=> UDP-N-acetylmuramoyl-L-alanyl-D-glutamate. ATP + UDP-N-acetylmuramoyl-L-alanine + D-Glutamate <=> ADP + Orthophosphate + UDP-N-acetylmuramoyl-L-alanyl-D-glutamate (R02783, EC 6.3.2.9). Catalysed by UDP-N-acetylmuramoylalanine--D-glutamate ligase: murD (HU773_023055).
- UDP-N-acetylmuramoyl-L-alanyl-gamma-D-glutamyl-L-lysine <=> UDPMurNAc(oyl-L-Ala-D-gamma-Glu-L-Lys-D-Ala-D-Ala). ATP + UDP-N-acetylmuramoyl-L-alanyl-gamma-D-glutamyl-L-lysine + D-Alanyl-D-alanine <=> ADP + Orthophosphate + UDPMurNAc(oyl-L-Ala-D-gamma-Glu-L-Lys-D-Ala-D-Ala) (R04573, EC 6.3.2.10). Catalysed by UDP-N-acetylmuramoyl-tripeptide--D-alanyl-D-alanine ligase: HU773_023065.
- UDPMurNAc(oyl-L-Ala-D-gamma-Glu-L-Lys-D-Ala-D-Ala) <=> MurAc(oyl-L-Ala-D-gamma-Glu-L-Lys-D-Ala-D-Ala)-diphospho-undecaprenol. UDPMurNAc(oyl-L-Ala-D-gamma-Glu-L-Lys-D-Ala-D-Ala) + di-trans,poly-cis-Undecaprenyl phosphate <=> UMP + MurAc(oyl-L-Ala-D-gamma-Glu-L-Lys-D-Ala-D-Ala)-diphospho-undecaprenol (R05629, EC 2.7.8.13). Catalysed by phospho-N-acetylmuramoyl-pentapeptide-transferase: mraY.
- MurAc(oyl-L-Ala-D-gamma-Glu-L-Lys-D-Ala-D-Ala)-diphospho-undecaprenol <=> Undecaprenyl-diphospho-N-acetylmuramoyl-(N-acetylglucosamine)-L-alanyl-gamma-D-glutamyl-L-lysyl-D-alanyl-D-alanine. MurAc(oyl-L-Ala-D-gamma-Glu-L-Lys-D-Ala-D-Ala)-diphospho-undecaprenol + UDP-N-acetyl-alpha-D-glucosamine <=> Undecaprenyl-diphospho-N-acetylmuramoyl-(N-acetylglucosamine)-L-alanyl-gamma-D-glutamyl-L-lysyl-D-alanyl-D-alanine + UDP (R05662, EC 2.4.1.227). Catalysed by UDP-N-acetylglucosamine--N-acetylmuramyl-(pentapeptide) pyrophosphoryl-undecaprenol N-acetylglucosamine transferase: murG.
- XTP <=> Xanthosine 5'-phosphate. XTP + H2O <=> Xanthosine 5'-phosphate + Diphosphate (R02720, EC 3.6.1.66). Catalysed by XTP/dITP diphosphohydrolase: rdgB.
- Pantetheine <=> Pantetheine 4'-phosphate. ATP + Pantetheine <=> ADP + Pantetheine 4'-phosphate (R02971, EC 2.7.1.33). Catalysed by type III pantothenate kinase: HU773_025240.
- UDP-N-acetylmuramoyl-L-alanine <=> UDP-N-acetylmuramate. ATP + UDP-N-acetylmuramate + L-Alanine <=> ADP + Orthophosphate + UDP-N-acetylmuramoyl-L-alanine (R03193, EC 6.3.2.8). Catalysed by UDP-N-acetylmuramate--alanine ligase: murC (HU773_023040).
- 4-Trimethylammoniobutanal <=> 4-Trimethylammoniobutanoate. 4-Trimethylammoniobutanal + NAD+ + H2O <=> 4-Trimethylammoniobutanoate + NADH + H+ (R03283, EC 1.2.1.3). Catalysed by aldehyde dehydrogenase (NAD+): HU773_010690, HU773_013620.
- 2-Carboxy-2,5-dihydro-5-oxofuran-2-acetate <=> 3-Carboxy-cis,cis-muconate (R03307, EC 5.5.1.2). Catalysed by 3-carboxy-cis,cis-muconate cycloisomerase: HU773_007155.
- 3-Carboxy-cis,cis-muconate <=> 3,4-Dihydroxybenzoate. 3,4-Dihydroxybenzoate + Oxygen <=> 3-Carboxy-cis,cis-muconate (R01631, EC 1.13.11.3). Catalysed by protocatechuate 3,4-dioxygenase, alpha subunit: pcaG (HU773_007145); protocatechuate 3,4-dioxygenase, beta subunit: pcaH (HU773_007140).
- 2-Carboxy-2,5-dihydro-5-oxofuran-2-acetate <=> 2-Oxo-2,3-dihydrofuran-5-acetate. 2-Carboxy-2,5-dihydro-5-oxofuran-2-acetate <=> 2-Oxo-2,3-dihydrofuran-5-acetate + CO2 (R03470, EC 4.1.1.44). Catalysed by 4-carboxymuconolactone decarboxylase: pcaC (HU773_007165), HU773_017505, HU773_023545.
- 3'-AMP <=> Adenosine. 3'-AMP + H2O <=> Adenosine + Orthophosphate (R01562, EC 3.1.3.6). Catalysed by 5'/3'-nucleotidase: surE.
- 3'-UMP <=> Uridine. 3'-UMP + H2O <=> Uridine + Orthophosphate (R01877, EC 3.1.3.6). Catalysed by 5'/3'-nucleotidase: surE.
- Cyanate <=> Carbamate. Cyanate + H+ + HCO3- <=> CO2 + Carbamate (R03546, EC 4.2.1.104). Catalysed by cyanate lyase: cynS (HU773_007685).
- Carbamate <=> Carbamoyl phosphate. ATP + Carbamate <=> ADP + Carbamoyl phosphate (R01395, EC 2.7.2.2, 6.3.5.5). Catalysed by carbamate kinase: arcC; carbamoyl-phosphate synthase large subunit: carB; carbamoyl-phosphate synthase small subunit: carA.
- D-Allose 6-phosphate <=> D-Allulose 6-phosphate (R09030, EC 5.3.1.6). Catalysed by ribose 5-phosphate isomerase B: rpiB.
- Hydrogen selenide <=> Selenophosphoric acid. ATP + Hydrogen selenide + H2O <=> AMP + Selenophosphoric acid + Orthophosphate (R03595, EC 2.7.9.3). Catalysed by selenide, water dikinase: selD (HU773_004420), selD (HU773_017320).
- Glutaminyl-tRNA <=> L-Glutamine. ATP + L-Glutamine + tRNA(Gln) <=> AMP + Diphosphate + Glutaminyl-tRNA (R03652, EC 6.1.1.18). Catalysed by glutaminyl-tRNA synthetase: HU773_016555.
- 5,6-Dihydroxyindole <=> Indole-5,6-quinone. 2 5,6-Dihydroxyindole + Oxygen <=> 2 Indole-5,6-quinone + 2 H2O (R04884, EC 1.14.18.1). Catalysed by tyrosinase: HU773_017050.
- Phylloquinone <=> Phylloquinol. Phylloquinone + NADH + H+ <=> Phylloquinol + NAD+ (R03816, EC 1.6.5.2). Catalysed by NAD(P)H dehydrogenase (quinone): HU773_012360, HU773_024790; NAD(P)H dehydrogenase (quinone): wrbA.
- Glutaminyl-tRNA <=> L-Glutamyl-tRNA(Gln). Glutaminyl-tRNA + L-Glutamate + Orthophosphate + ADP <=> L-Glutamyl-tRNA(Gln) + L-Glutamine + ATP + H2O (R03905, EC 6.3.5.7). Catalysed by aspartyl-tRNA(Asn)/glutamyl-tRNA(Gln) amidotransferase subunit A: HU773_011550, HU773_015430, HU773_015615, HU773_017730, gatA (HU773_023525); aspartyl-tRNA(Asn)/glutamyl-tRNA(Gln) amidotransferase subunit B: gatB (HU773_023530); aspartyl-tRNA(Asn)/glutamyl-tRNA(Gln) amidotransferase subunit C: gatC (HU773_023520).
- 3'-CMP <=> Cytidine. 3'-CMP + H2O <=> Cytidine + Orthophosphate (R02370, EC 3.1.3.6). Catalysed by 5'/3'-nucleotidase: surE.
- Chloranil <=> Tetrachlorohydroquinone. Tetrachlorohydroquinone + NAD+ <=> Chloranil + NADH + H+ (R11585, EC 1.1.1.404). Catalysed by tetrachlorobenzoquinone reductase: HU773_000600.
- 2-Hydroxyglutarate <=> 2-Hydroxyglutaryl-CoA. Acetyl-CoA + 2-Hydroxyglutarate <=> Acetate + 2-Hydroxyglutaryl-CoA (R04000, EC 2.8.3.12). Catalysed by glutaconate CoA-transferase, subunit B: HU773_007130.
- 3-Hydroxyisovaleryl-CoA <=> 3-Methylcrotonyl-CoA. 3-Hydroxyisovaleryl-CoA <=> 3-Methylcrotonyl-CoA + H2O (R04137, EC 4.2.1.17). Catalysed by enoyl-CoA hydratase: HU773_013135; 3-hydroxyacyl-CoA dehydrogenase / enoyl-CoA hydratase / 3-hydroxybutyryl-CoA epimerase: HU773_020250; 3-hydroxyacyl-CoA dehydrogenase / enoyl-CoA hydratase / 3-hydroxybutyryl-CoA epimerase / enoyl-CoA isomerase: fadB.
- 2-Aminoethylphosphonate <=> Phosphonoacetaldehyde. 2-Aminoethylphosphonate + Pyruvate <=> Phosphonoacetaldehyde + L-Alanine (R04152, EC 2.6.1.37). Catalysed by 2-aminoethylphosphonate-pyruvate transaminase: HU773_016730.
- (2S,3S)-3-Hydroxy-2-methylbutanoyl-CoA <=> 2-Methylacetoacetyl-CoA. (2S,3S)-3-Hydroxy-2-methylbutanoyl-CoA + NAD+ <=> 2-Methylacetoacetyl-CoA + NADH + H+ (R04203, EC 1.1.1.35). Catalysed by 3-hydroxyacyl-CoA dehydrogenase / enoyl-CoA hydratase / 3-hydroxybutyryl-CoA epimerase: HU773_020250; 3-hydroxyacyl-CoA dehydrogenase / enoyl-CoA hydratase / 3-hydroxybutyryl-CoA epimerase / enoyl-CoA isomerase: fadB.
- (2S,3S)-3-Hydroxy-2-methylbutanoyl-CoA <=> 2-Methylbut-2-enoyl-CoA. (2S,3S)-3-Hydroxy-2-methylbutanoyl-CoA <=> 2-Methylbut-2-enoyl-CoA + H2O (R04204, EC 4.2.1.17). Catalysed by enoyl-CoA hydratase: HU773_013135; 3-hydroxyacyl-CoA dehydrogenase / enoyl-CoA hydratase / 3-hydroxybutyryl-CoA epimerase: HU773_020250; 3-hydroxyacyl-CoA dehydrogenase / enoyl-CoA hydratase / 3-hydroxybutyryl-CoA epimerase / enoyl-CoA isomerase: fadB.
- 2-Methylbut-2-enoyl-CoA <=> (S)-2-Methylbutanoyl-CoA. (S)-2-Methylbutanoyl-CoA + Acceptor <=> 2-Methylbut-2-enoyl-CoA + Reduced acceptor (R03172, EC 1.3.8.1, 1.3.8.7). Catalysed by butyryl-CoA dehydrogenase: HU773_013130; acyl-CoA dehydrogenase: HU773_016610, HU773_019835.
- 5-Hydroxyindoleacetaldehyde <=> 5-Hydroxyindoleacetate. 5-Hydroxyindoleacetaldehyde + NAD+ + H2O <=> 5-Hydroxyindoleacetate + H+ + NADH (R04903, EC 1.2.1.3). Catalysed by aldehyde dehydrogenase (NAD+): HU773_010690, HU773_013620.
- L-Selenocystathionine <=> Selenohomocysteine. L-Selenocystathionine + H2O <=> Selenohomocysteine + Ammonia + Pyruvate (R04941, EC 4.4.1.13). Catalysed by cysteine-S-conjugate beta-lyase: HU773_015065.
- Selenohomocysteine <=> L-Selenomethionine. Selenohomocysteine + 5-Methyltetrahydropteroyltri-L-glutamate <=> L-Selenomethionine + Tetrahydropteroyltri-L-glutamate (R09365, EC 2.1.1.13, 2.1.1.14). Catalysed by 5-methyltetrahydrofolate--homocysteine methyltransferase: metH; 5-methyltetrahydropteroyltriglutamate--homocysteine methyltransferase: metE.
- L-Selenomethionine <=> Methaneselenol. L-Selenomethionine + H2O <=> Methaneselenol + Ammonia + 2-Oxobutanoate (R04770, EC 4.4.1.11). Catalysed by methionine-gamma-lyase: HU773_017810.
- L-Selenomethionine <=> Selenomethionyl-tRNA(Met). ATP + L-Selenomethionine + tRNA(Met) <=> AMP + Diphosphate + Selenomethionyl-tRNA(Met) (R04773, EC 6.1.1.10). Catalysed by methionyl-tRNA synthetase: metG (HU773_022175).
- Guanosine 3'-phosphate <=> Guanosine. Guanosine 3'-phosphate + H2O <=> Guanosine + Orthophosphate (R02148, EC 3.1.3.6). Catalysed by 5'/3'-nucleotidase: surE.
- Ethanol <=> Acetaldehyde. Ethanol + 2 Ferricytochrome c <=> 2 Ferrocytochrome c + Acetaldehyde + 2 H+ (R05198, EC 1.1.2.8). Catalysed by alcohol dehydrogenase (cytochrome c): exaA (HU773_016975).
- trans-3-Chloroacrylic acid <=> trans-3-Chloroallyl aldehyde. trans-3-Chloroallyl aldehyde + H2O <=> trans-3-Chloroacrylic acid + 2 H+ (R05237, EC 1.2.1.3). Catalysed by aldehyde dehydrogenase (NAD+): HU773_010690, HU773_013620.
- trans-3-Chloroallyl aldehyde <=> trans-3-Chloro-2-propene-1-ol. trans-3-Chloro-2-propene-1-ol + NAD+ <=> trans-3-Chloroallyl aldehyde + NADH + H+ (R05233, EC 1.1.1.1). Catalysed by S-(hydroxymethyl)glutathione dehydrogenase / alcohol dehydrogenase: HU773_006815; alcohol dehydrogenase: yiaY.
- cis-3-Chloroacrylic acid <=> cis-3-Chloroallyl aldehyde. cis-3-Chloroallyl aldehyde + H2O <=> cis-3-Chloroacrylic acid + 2 H+ (R05238, EC 1.2.1.3). Catalysed by aldehyde dehydrogenase (NAD+): HU773_010690, HU773_013620.
- cis-3-Chloroallyl aldehyde <=> cis-3-Chloro-2-propene-1-ol. cis-3-Chloro-2-propene-1-ol + NAD+ <=> cis-3-Chloroallyl aldehyde + NADH + H+ (R05234, EC 1.1.1.1). Catalysed by S-(hydroxymethyl)glutathione dehydrogenase / alcohol dehydrogenase: HU773_006815; alcohol dehydrogenase: yiaY.
- Chloroacetic acid <=> Chloroacetaldehyde. Chloroacetaldehyde + NAD+ + H2O <=> Chloroacetic acid + NADH + H+ (R05286, EC 1.2.1.3). Catalysed by aldehyde dehydrogenase (NAD+): HU773_010690, HU773_013620.
- Chloroacetaldehyde <=> 2-Chloroethanol. 2-Chloroethanol + 2 Ferricytochrome c <=> Chloroacetaldehyde + 2 Ferrocytochrome c + 2 H+ (R05285, EC 1.1.2.8). Catalysed by alcohol dehydrogenase (cytochrome c): exaA.
- D-Galactarate <=> 5-Dehydro-4-deoxy-D-glucarate. D-Galactarate <=> 5-Dehydro-4-deoxy-D-glucarate + H2O (R05608, EC 4.2.1.42). Catalysed by galactarate dehydratase: garD (HU773_023555).
- Cobalt-precorrin 3 <=> Cobalt-precorrin 4. Cobalt-precorrin 3 + S-Adenosyl-L-methionine <=> Cobalt-precorrin 4 + S-Adenosyl-L-homocysteine (R05809, EC 2.1.1.131). Catalysed by cobalt-precorrin 5A hydrolase / cobalt-factor III methyltransferase / precorrin-3B C17-methyltransferase: cobJ.
- L-Allothreonine <=> Glycine. L-Allothreonine <=> Glycine + Acetaldehyde (R06171, EC 4.1.2.48). Catalysed by threonine aldolase: ltaE, HU773_025825.
- (R,R)-Tartaric acid <=> 2-Hydroxy-3-oxosuccinate. (R,R)-Tartaric acid + NAD+ <=> 2-Hydroxy-3-oxosuccinate + NADH + H+ (R06180, EC 1.1.1.93). Catalysed by tartrate dehydrogenase/decarboxylase / D-malate dehydrogenase: HU773_010695.
- 2-Fluorobenzoate <=> 2-Fluorocyclohexadiene-cis,cis-1,2-diol-1-carboxylate. 2-Fluorobenzoate + NADH + H+ + Oxygen <=> 2-Fluorocyclohexadiene-cis,cis-1,2-diol-1-carboxylate + NAD+ (R08100, EC 1.14.12.10). Catalysed by benzoate/toluate 1,2-dioxygenase subunit alpha: HU773_013505; benzoate/toluate 1,2-dioxygenase subunit beta: benB; benzoate/toluate 1,2-dioxygenase reductase component: HU773_013515.
- 3-Fluorobenzoate <=> 5-Fluorocyclohexadiene-cis,cis-1,2-diol-1-carboxylate. 3-Fluorobenzoate + NADH + H+ + Oxygen <=> 5-Fluorocyclohexadiene-cis,cis-1,2-diol-1-carboxylate + NAD+ (R08109, EC 1.14.12.10). Catalysed by benzoate/toluate 1,2-dioxygenase subunit alpha: HU773_013505; benzoate/toluate 1,2-dioxygenase subunit beta: benB; benzoate/toluate 1,2-dioxygenase reductase component: HU773_013515.
- 5-Fluorocyclohexadiene-cis,cis-1,2-diol-1-carboxylate <=> 4-Fluorocatechol. 5-Fluorocyclohexadiene-cis,cis-1,2-diol-1-carboxylate + NAD+ <=> 4-Fluorocatechol + NADH + CO2 + H+ (R08112, EC 1.3.1.25). Catalysed by dihydroxycyclohexadiene carboxylate dehydrogenase: HU773_013520.
- 4-Fluorocatechol <=> 3-Fluoro-cis,cis-muconate. 4-Fluorocatechol + Oxygen <=> 3-Fluoro-cis,cis-muconate (R08115, EC 1.13.11.1). Catalysed by catechol 1,2-dioxygenase: catA.
- 3-Fluoro-cis,cis-muconate <=> 4-Fluoromuconolactone (R08116, EC 5.5.1.1). Catalysed by muconate cycloisomerase: HU773_004255.
- 4-Fluorobenzoate <=> 4-Fluorocyclohexadiene-cis,cis-1,2-diol-1-carboxylate. 4-Fluorobenzoate + NADH + H+ + Oxygen <=> 4-Fluorocyclohexadiene-cis,cis-1,2-diol-1-carboxylate + NAD+ (R08110, EC 1.14.12.10). Catalysed by benzoate/toluate 1,2-dioxygenase subunit alpha: HU773_013505; benzoate/toluate 1,2-dioxygenase subunit beta: benB; benzoate/toluate 1,2-dioxygenase reductase component: HU773_013515.
- 4-Fluorocyclohexadiene-cis,cis-1,2-diol-1-carboxylate <=> 4-Fluorocatechol. 4-Fluorocyclohexadiene-cis,cis-1,2-diol-1-carboxylate + NAD+ <=> 4-Fluorocatechol + NADH + CO2 + H+ (R08113, EC 1.3.1.25). Catalysed by dihydroxycyclohexadiene carboxylate dehydrogenase: HU773_013520.
- FADH2 <=> FAD. FADH2 + NAD+ <=> FAD + NADH + H+ (R09748, EC 1.5.1.36). Catalysed by 4-hydroxyphenylacetate 3-hydroxylase, reductase component: HU773_015385.
- Reduced riboflavin <=> Riboflavin. Reduced riboflavin + NAD+ <=> Riboflavin + NADH + H+ (R09750, EC 1.5.1.36). Catalysed by 4-hydroxyphenylacetate 3-hydroxylase, reductase component: HU773_015385.
- 1D-chiro-Inositol <=> 1-Keto-D-chiro-inositol. 1D-chiro-Inositol + NAD+ <=> 1-Keto-D-chiro-inositol + NADH + H+ (R09951, EC 1.1.1.369). Catalysed by myo-inositol 2-dehydrogenase / D-chiro-inositol 1-dehydrogenase: HU773_011135.
- Linamarin <=> Acetone cyanohydrin. Linamarin + H2O <=> Acetone cyanohydrin + beta-D-Glucose (R10040, EC 3.2.1.21). Catalysed by beta-glucosidase: bglX.
- (2-Amino-1-hydroxyethyl)phosphonate <=> Glycine. (2-Amino-1-hydroxyethyl)phosphonate + Oxygen <=> Glycine + Orthophosphate (R10722, EC 1.13.11.78). Catalysed by 2-amino-1-hydroxyethylphosphonate dioxygenase (glycine-forming): HU773_026560.
- L-Allothreonine <=> L-2-Amino-3-oxobutanoic acid. L-Allothreonine + NADP+ <=> L-2-Amino-3-oxobutanoic acid + NADPH + H+ (R10851, EC 1.1.1.381). Catalysed by 3-hydroxy acid dehydrogenase / malonic semialdehyde reductase: HU773_003490.
- (S)-2-Aminobutanoate <=> 2-Oxobutanoate. (S)-2-Aminobutanoate + 2-Oxoglutarate <=> 2-Oxobutanoate + L-Glutamate (R10991, EC 2.6.1.42). Catalysed by branched-chain amino acid aminotransferase: HU773_017080.
- (S)-2-Aminobutanoate <=> gamma-L-Glutamyl-L-2-aminobutyrate. ATP + L-Glutamate + (S)-2-Aminobutanoate <=> ADP + Orthophosphate + gamma-L-Glutamyl-L-2-aminobutyrate (R10993, EC 6.3.2.2). Catalysed by glutamate---cysteine ligase: gshA.
- gamma-L-Glutamyl-L-2-aminobutyrate <=> Ophthalmate. ATP + gamma-L-Glutamyl-L-2-aminobutyrate + Glycine <=> ADP + Orthophosphate + Ophthalmate (R10994, EC 6.3.2.3). Catalysed by glutathione synthase: gshB.
- H. pylori KDO2-lipid IVA <=> Stearoyl-KDO2-lipid IVA. Octadecanoyl-[acyl-carrier protein] + H. pylori KDO2-lipid IVA <=> Stearoyl-KDO2-lipid IVA + Acyl-carrier protein (R12193, EC 2.3.1.-). Catalysed by Kdo2-lipid IVA lauroyltransferase/acyltransferase: HU773_001035.
- Acyl-[acyl-carrier protein] <=> Acyl phosphate. Acyl-[acyl-carrier protein] + Orthophosphate <=> Acyl phosphate + Acyl-carrier protein (R12240, EC 2.3.1.274). Catalysed by phosphate acyltransferase: plsX (HU773_020455).
- Daidzin <=> Daidzein. Daidzin + H2O <=> Daidzein + beta-D-Glucose (R13051, EC 3.2.1.21). Catalysed by beta-glucosidase: bglX.
- 2-Aminoethylphosphonate <=> Phosphonoacetaldehyde. 2-Aminoethylphosphonate + Oxygen + H2O <=> Phosphonoacetaldehyde + Ammonia + Hydrogen peroxide (R13389, EC 1.5.3.27). Catalysed by 2-(methylaminoethyl)phosphonate oxidase: HU773_026565.
- Acyl-[acyl-carrier protein] + Malonyl-[acyl-carrier protein] <=> 3-Oxoacyl-[acyl-carrier protein] + CO2 + Acyl-carrier protein (R02768, EC 2.3.1.179, 2.3.1.41). Catalysed by 3-oxoacyl-[acyl-carrier-protein] synthase I: HU773_002840, fabB; 3-oxoacyl-[acyl-carrier-protein] synthase II: HU773_002825, fabF.

## Other genes on the map
- ccoN (HU773_013045): cytochrome-c oxidase, cbb3-type subunit I [K00404; EC 7.1.1.9]
- ccoN (HU773_019740): cytochrome-c oxidase, cbb3-type subunit I [K00404; EC 7.1.1.9]
- ccoN (HU773_019760): cytochrome-c oxidase, cbb3-type subunit I [K00404; EC 7.1.1.9]
- ccoO (HU773_019745): cytochrome-c oxidase, cbb3-type subunit II [K00405]
- ccoO (HU773_019765): cytochrome-c oxidase, cbb3-type subunit II [K00405]
- ccoP (HU773_019755): cytochrome-c oxidase, cbb3-type subunit III [K00406]
- ccoP (HU773_019775): cytochrome-c oxidase, cbb3-type subunit III [K00406]
- HU773_019750: cbb3-type cytochrome c oxidase subunit 3 [K00407]
- HU773_019770: CcoQ/FixQ family Cbb3-type cytochrome c oxidase assembly chaperone [K00407]
- petA (HU773_023610): ubiquinol-cytochrome c reductase iron-sulfur subunit [K00411; EC 7.1.1.8]
- HU773_023605: cytochrome bc complex cytochrome b subunit [K00412]
- HU773_023600: cytochrome c1 [K00413]
- cydX (HU773_023145): cytochrome bd-I oxidase subunit CydX [K00424; EC 7.1.1.7]
- HU773_001815: fatty acid desaturase [K00507; EC 1.14.19.1]
- atpB (HU773_000920): F0F1 ATP synthase subunit [K02108]
- atpE (HU773_000915): F0F1 ATP synthase subunit [K02110]
- atpA (HU773_000900): F0F1 ATP synthase subunit alpha [K02111; EC 7.1.2.2, 7.2.2.1]
- atpD (HU773_000890): F0F1 ATP synthase subunit beta [K02112; EC 7.1.2.2, 7.2.2.1]
- HU773_000905: F0F1 ATP synthase subunit delta [K02113]
- HU773_000885: F0F1 ATP synthase subunit epsilon [K02114]
- atpG (HU773_000895): F0F1 ATP synthase subunit gamma [K02115]
- HU773_001265: cytochrome c oxidase assembly protein [K02258]
- ctaD (HU773_001260): cytochrome c oxidase subunit I [K02274; EC 7.1.1.9]
- coxB (HU773_001255): cytochrome c oxidase subunit II [K02275; EC 7.1.1.9]
- HU773_001270: cytochrome c oxidase subunit 3 [K02276; EC 7.1.1.9]
- cyoC (HU773_005750): cytochrome o ubiquinol oxidase subunit III [K02299]
- cyoD (HU773_005755): cytochrome o ubiquinol oxidase subunit IV [K02300]
- waaC (HU773_003025): lipopolysaccharide heptosyltransferase I [K02841; EC 2.4.99.23]
- waaF (HU773_003020): lipopolysaccharide heptosyltransferase II [K02843; EC 2.4.99.24]
- HU773_003030: glycosyltransferase family 4 protein [K02844; EC 2.4.1.-]
- rfaP (HU773_003035): lipopolysaccharide core heptose(I) kinase RfaP [K02848; EC 2.7.1.235]
- HU773_013490: penicillin-binding protein 2 [K03587; EC 3.4.16.4]
- HU773_023075: penicillin-binding protein 2 [K03587; EC 3.4.16.4]
- mtgA (HU773_026420): monofunctional biosynthetic peptidoglycan transglycosylase [K03814; EC 2.4.99.28]
- HU773_023905: NAD(P)/FAD-dependent oxidoreductase [K03885; EC 1.6.5.9]
- mrcB (HU773_004825): penicillin-binding protein 1B [K05365; EC 2.4.99.28, 3.4.16.4]
- HU773_002745: penicillin-binding protein 1A [K05366; EC 2.4.99.28, 3.4.16.4]
- pbpC (HU773_003865): peptidoglycan glycosyltransferase PbpC [K05367; EC 2.4.99.28]
- mrdA (HU773_010660): penicillin-binding protein 2 [K05515; EC 3.4.16.4]
- mrdA (HU773_024555): penicillin-binding protein 2 [K05515; EC 3.4.16.4]
- HU773_024535: D-alanyl-D-alanine carboxypeptidase [K07258; EC 3.4.16.4]
- dacB (HU773_005705): D-alanyl-D-alanine carboxypeptidase/D-alanyl-D-alanine-endopeptidase [K07259; EC 3.4.16.4, 3.4.21.-]
- dacB (HU773_019950): D-alanyl-D-alanine carboxypeptidase/D-alanyl-D-alanine-endopeptidase [K07259; EC 3.4.16.4, 3.4.21.-]
- HU773_005885: cytochrome c family protein [K08738]
- HU773_007680: cache domain-containing protein [K08738]
- HU773_015110: c-type cytochrome [K08738]
- HU773_010985: SidA/IucD/PvdA family monooxygenase [K10531; EC 1.14.13.195, 1.14.13.196]
- HU773_021250: AGE family epimerase/isomerase [K18479; EC 5.3.1.31]
- HU773_026535: haloacid dehalogenase-like hydrolase [K21830; EC 3.1.3.75]
- HU773_012595: SCP2 sterol-binding domain-containing protein [K24843]
- HU773_026660: fumarylacetoacetate hydrolase family protein [K29029; EC 5.3.2.2]

## Modules complete in this genome
- Valine/isoleucine biosynthesis, pyruvate => valine / 2-oxobutanoate => isoleucine (M00019)
- Serine biosynthesis, glycerate-3P => serine (M00020)
- Cysteine biosynthesis, serine => cysteine (M00021)
- Shikimate pathway, phosphoenolpyruvate + erythrose-4P => chorismate (M00022)
- Tryptophan biosynthesis, chorismate => tryptophan (M00023)
- Phenylalanine biosynthesis, chorismate => phenylpyruvate => phenylalanine (M00024)
- Riboflavin biosynthesis, plants and bacteria, GTP => riboflavin/FMN/FAD (M00125)
- Tetrahydrofolate biosynthesis, GTP => THF (M00126)
- Histidine biosynthesis, PRPP => histidine (M00026)
- Ornithine biosynthesis, glutamate => ornithine (M00028)
- Methionine degradation (M00035)
- Pyrimidine degradation, uracil => beta-alanine, thymine => 3-aminoisobutanoate (M00046)
- De novo purine biosynthesis, PRPP + glutamine => IMP (M00048)
- Adenine ribonucleotide biosynthesis, IMP => ADP,ATP (M00049)
- Guanine ribonucleotide biosynthesis, IMP => GDP,GTP (M00050)
- Pyrimidine ribonucleotide biosynthesis, UMP => UDP/UTP,CDP/CTP (M00052)
- Cytochrome c oxidase, cbb3-type (M00156)
- Deoxyribonucleotide biosynthesis, ADP/GDP/CDP/UDP => dATP/dGTP/dCTP/dUTP (M00053)
- Leucine degradation, leucine => acetoacetate + acetyl-CoA (M00036)
- Tyrosine biosynthesis, chorismate => arogenate => tyrosine (M00040)
- beta-Oxidation, acyl-CoA synthesis (M00086)
- CMP-KDO biosynthesis, ribulose-5P => CMP-KDO (M00063)
- Cytochrome bd ubiquinol oxidase (M00153)
- Tyrosine degradation, tyrosine => homogentisate (M00044)
- Histidine degradation, histidine => N-formiminoglutamate => glutamate (M00045)
- NADH:quinone oxidoreductase, prokaryotes (M00144)
- Succinate dehydrogenase, prokaryotes (M00149)
- Citrate cycle, first carbon oxidation, oxaloacetate => 2-oxoglutarate (M00010)
- Citrate cycle, second carbon oxidation, 2-oxoglutarate => oxaloacetate (M00011)
- Glycolysis, core module involving three-carbon compounds (M00002)
- Gluconeogenesis, oxaloacetate => fructose-6P (M00003)
- Pentose phosphate pathway (Pentose phosphate cycle) (M00004)
- PRPP biosynthesis, ribose-5P => PRPP (M00005)
- Pentose phosphate pathway, oxidative phase, glucose-6P => ribulose-5P (M00006)
- NAD biosynthesis, aspartate => quinolinate => NAD (M00115)
- Ubiquinone biosynthesis, prokaryotes, chorismate (+ polyprenyl-PP) => ubiquinol (M00117)
- Glutathione biosynthesis, glutamate => glutathione (M00118)
- Pentose phosphate pathway, non-oxidative phase, fructose-6P => ribose-5P (M00007)
- Entner-Doudoroff pathway, glucose-6P => glyceraldehyde-3P + pyruvate (M00008)
- Citrate cycle (TCA cycle, Krebs cycle) (M00009)
- Proline biosynthesis, glutamate => proline (M00015)
- Lysine biosynthesis, succinyl-DAP pathway, aspartate => lysine (M00016)
- Threonine biosynthesis, aspartate => homoserine => threonine (M00018)
- Coenzyme A biosynthesis, pantothenate => CoA (M00120)
- Heme biosynthesis, plants and bacteria, glutamate => heme (M00121)
- Cobalamin biosynthesis, cobyrinate a,c-diamide => cobalamin (M00122)
- Biotin biosynthesis, pimeloyl-ACP/CoA => biotin (M00123)
- Pyridoxal phosphate biosynthesis, erythrose-4P => pyridoxal-P (M00124)
- Assimilatory sulfate reduction, sulfate => H2S (M00176)
- Denitrification, nitrate => nitrogen (M00529)
- Homoprotocatechuate degradation, homoprotocatechuate => 2-oxohept-3-enedioate (M00533)
- Cytochrome bc1 complex respiratory unit (M00151)
- Cytochrome c oxidase, prokaryotes (M00155)
- UDP-Glc biosynthesis, Glc => UDP-Glc (M00549)
- Galactonate degradation, De Ley-Doudoroff pathway, galactonate => glycerate-3P (M00552)
- Betaine biosynthesis, choline => betaine (M00555)
- Glycine cleavage system (M00621)
- Cytochrome o ubiquinol oxidase (M00417)
- Assimilatory nitrate reduction, nitrate => ammonia (M00531)
- Benzoate degradation, benzoate => catechol / methylbenzoate => methylcatechol (M00551)
- Anthranilate degradation, anthranilate => catechol (M00637)
- Catechol ortho-cleavage, catechol => 3-oxoadipate (M00568)
- Isoleucine biosynthesis, threonine => 2-oxobutanoate => isoleucine (M00570)
- F-type ATPase, prokaryotes and chloroplasts (M00157)
- Leucine biosynthesis, 2-oxoisovalerate => 2-oxoisocaproate (M00432)
- Fatty acid biosynthesis, initiation (M00082)
- Fatty acid biosynthesis, elongation (M00083)
- Pyruvate oxidation, pyruvate => acetyl-CoA (M00307)
- beta-Oxidation (M00087)
- Phosphatidylethanolamine (PE) biosynthesis, PA => PS => PE (M00093)
- Arginine biosynthesis, ornithine => arginine (M00844)
- Siroheme biosynthesis, glutamyl-tRNA => siroheme (M00846)
- dTDP-L-Rha biosynthesis, Glc-1P => dTDP-L-Rha (M00793)
- Arginine succinyltransferase pathway, arginine => glutamate (M00879)
- Lipoic acid biosynthesis, plants and bacteria, octanoyl-ACP => dihydrolipoyl-E2/H (M00881)
- Molybdenum cofactor biosynthesis, GTP => molybdenum cofactor (M00880)
- Pyrimidine deoxyribonucleotide biosynthesis, UDP => dTTP (M00938)
- Betaine degradation, bacteria, betaine => pyruvate (M00975)
- Hydroxyproline degradation, trans-4-hydroxy-L-proline => 2-oxoglutarate (M00948)
- Proline degradation, proline => glutamate (M00970)
- Lysine degradation, bacteria, L-lysine => glutarate => succinate/acetyl-CoA (M00957)
- Guanine ribonucleotide degradation, GMP => Urate (M00959)
- UDP-GlcNAc biosynthesis, prokaryotes, Fru-6P => UDP-GlcNAc (M00909)
- Adenine ribonucleotide degradation, AMP => Urate (M00958)
- Ubiquinone biosynthesis, O2-independent, prokaryotes, chorismate (+ polyprenyl-PP) => ubiquinol (M00989)
- UDP-MurNAc biosynthesis, Fru-6P => UDP-MurNAc (M00995)
- PreQ1 biosynthesis, GTP => 7-Aminomethyl-7-deazaguanine (M00988)
- UDP-QuiNAc biosynthesis, UDP-GlcNAc => UDP-QuiNAc (M01009)
- UDP-ManNAcA biosynthesis, UDP-GlcNAc => UDP-ManNAcA (M01014)
- UDP-MurNAc biosynthesis, anhMurNAc => UDP-MurNAc (M00996)
- Methylcitrate cycle (M00982)
- GDP-Man biosynthesis, Fru-6P => GDP-Man (M01000)

## Related pathways
- Glycolysis / Gluconeogenesis; Citrate cycle (TCA cycle); Pentose phosphate pathway; Pentose and glucuronate interconversions; Fructose and mannose metabolism; Galactose metabolism; Ascorbate and aldarate metabolism; Fatty acid biosynthesis; Fatty acid degradation; Ubiquinone and other terpenoid-quinone biosynthesis; Oxidative phosphorylation; Arginine biosynthesis; Purine metabolism; Pyrimidine metabolism; Alanine, aspartate and glutamate metabolism; Glycine, serine and threonine metabolism; Monobactam biosynthesis; Cysteine and methionine metabolism; Valine, leucine and isoleucine degradation; Valine, leucine and isoleucine biosynthesis; Lysine biosynthesis; Lysine degradation; Arginine and proline metabolism; Carbapenem biosynthesis; Histidine metabolism; Tyrosine metabolism; Phenylalanine metabolism; Chlorocyclohexane and chlorobenzene degradation; Benzoate degradation; Fluorobenzoate degradation; Tryptophan metabolism; Phenylalanine, tyrosine and tryptophan biosynthesis; Novobiocin biosynthesis; beta-Alanine metabolism; Taurine and hypotaurine metabolism; Phosphonate and phosphinate metabolism; Selenocompound metabolism; Cyanoamino acid metabolism; D-Amino acid metabolism; Glutathione metabolism; Starch and sucrose metabolism; Amino sugar and nucleotide sugar metabolism; Streptomycin biosynthesis; Polyketide sugar unit biosynthesis; Acarbose and validamycin biosynthesis; Lipopolysaccharide biosynthesis; O-Antigen nucleotide sugar biosynthesis; Exopolysaccharide biosynthesis; Peptidoglycan biosynthesis; Teichoic acid biosynthesis; Glycerolipid metabolism; Inositol phosphate metabolism; Glycerophospholipid metabolism; Ether lipid metabolism; alpha-Linolenic acid metabolism; Pyruvate metabolism; Xylene degradation; Toluene degradation; Chloroalkane and chloroalkene degradation; Naphthalene degradation; Aminobenzoate degradation; Glyoxylate and dicarboxylate metabolism; Nitrotoluene degradation; Propanoate metabolism; Styrene degradation; Butanoate metabolism; C5-Branched dibasic acid metabolism; One carbon pool by folate; Methane metabolism; Carbon fixation by Calvin cycle; Other carbon fixation pathways; Thiamine metabolism; Riboflavin metabolism; Vitamin B6 metabolism; Nicotinate and nicotinamide metabolism; Pantothenate and CoA biosynthesis; Biotin metabolism; Lipoic acid metabolism; Folate biosynthesis; Atrazine degradation; Porphyrin metabolism; Terpenoid backbone biosynthesis; Pinene, camphor and geraniol degradation; Nitrogen metabolism; Sulfur metabolism; Caprolactam degradation; Degradation of flavonoids; Biosynthesis of various plant secondary metabolites; Biosynthesis of unsaturated fatty acids; Biosynthesis of siderophore group nonribosomal peptides
